Degradation of flavonoids - Listeria monocytogenes 10403S (serotype 1/2a)
KEGG pathway lmt00946
Organism: Listeria monocytogenes 10403S (serotype 1/2a) (Prokaryotes > Bacteria > Bacilli > Listeria)
Derived from the reference map by orthology, which does not show that the pathway is active here.
Class: Metabolism > Biosynthesis of other secondary metabolites

Flavonoids are polyphenolic compounds with the C6-C3-C6 skeleton structure. Natural flavonoids, including their O-glycoside and C-glycoside forms, are synthesized as plant secondary metabolites and thus ubiquitously found in foods of plant origin. Because of the potential health benefits of dietary flavonoids, there has been much interest in characterizing the involvement of gut microbiome and identifying key metabolites and their interactions. For example, equol metabolized from soy products is known to have estrogenic activity.

Reactions:
Daidzin => Daidzein. Daidzin + H2O <=> Daidzein + beta-D-Glucose (R13051, EC 3.2.1.21). Catalysed by beta-glucosidase: LMRG_02542, LMRG_01916; beta-glucosidase: LMRG_00064.
Genistin => Genistein. Genistin + H2O <=> Genistein + beta-D-Glucose (R13052, EC 3.2.1.21). Catalysed by beta-glucosidase: LMRG_02542, LMRG_01916; beta-glucosidase: LMRG_00064.
Isoquercitrin => Quercetin. Isoquercitrin + H2O <=> Quercetin + beta-D-Glucose (R13065, EC 3.2.1.21). Catalysed by beta-glucosidase: LMRG_02542, LMRG_01916; beta-glucosidase: LMRG_00064.
Naringenin 7-O-beta-D-glucoside => Naringenin. Naringenin 7-O-beta-D-glucoside + H2O <=> Naringenin + beta-D-Glucose (R13081, EC 3.2.1.21). Catalysed by beta-glucosidase: LMRG_02542, LMRG_01916; beta-glucosidase: LMRG_00064.
